One subsystem of Lactobacillus paracasei subsp. paracasei Lpp223 (Tjmoutinho/Lactobacillus), a genome-scale metabolic model of Lacticaseibacillus paracasei subsp. paracasei Lpp223: 50 reactions and 39 genes.
The model file names no subsystems; reactions are grouped by the subsystem or pathway that their identifiers have in BiGG, VMH, KEGG or MetaCyc, so a group may be only a fragment of its pathway.

1. ATP phosphohydrolase (protein-secreting), EC 3.6.1.15, 3.6.1.3, 3.6.1.5
   H2O + ATP → ADP + Phosphate + H+  (cytosol)
   Genes: 1256224_._3_._peg_._1110 or 1256224_._3_._peg_._1193

2. guanosine-3',5'-bis(diphosphate) 3'-diphosphohydrolase, EC 3.1.7.2
   H2O + Guanosine 3',5'-bis(diphosphate) → PPi + GDP  (cytosol)
   Genes: 1256224_._3_._peg_._1818

3. ATP:AMP phosphotransferase, EC 2.7.4.3
   ATP + AMP + H+ ⇌ 2 ADP  (cytosol)
   Genes: 1256224_._3_._peg_._1390

4. 2'-Deoxyguanosine 5'-triphosphate:oxydized-thioredoxin 2'-oxidoreductase, EC 1.17.4.2
   GTP + trdrd → H2O + dGTP + trdox  (cytosol)
   Genes: 1256224_._3_._peg_._424

5. ATP:dGDP phosphotransferase, EC 2.7.4.6
   ATP + dGDP ⇌ ADP + dGTP  (cytosol)
   Genes: 1256224_._3_._peg_._275

6. ATP:deoxyguanosine 5'-phosphotransferase, EC 2.7.1.113
   ATP + Deoxyguanosine ⇌ ADP + H+ + dGMP  (cytosol)
   Genes: (1256224_._3_._peg_._1025 and 1256224_._3_._peg_._1025) or 1256224_._3_._peg_._1025

7. ATP:(d)GMP phosphotransferase, EC 2.7.4.12, 2.7.4.8
   ATP + H+ + dGMP ⇌ ADP + dGDP  (cytosol)
   Genes: 1256224_._3_._peg_._1580 or 1256224_._3_._peg_._1580

8. 5-phosphoribosylamine:diphosphate phospho-alpha-D-ribosyltransferase (glutamate-amidating), EC 2.4.2.14
   H2O + L-Glutamine + PRPP → PPi + L-Glutamate + H+ + 5-Phosphoribosylamine  (cytosol)
   Genes: 1256224_._3_._peg_._1217 or 1256224_._3_._peg_._470

9. 5-Phospho-D-ribosylamine:glycine ligase (ADP-forming), EC 6.3.4.13
   ATP + Glycine + 5-Phosphoribosylamine → ADP + Phosphate + H+ + GAR  (cytosol)
   Genes: 1256224_._3_._peg_._1678

10. 10-Formyltetrahydrofolate:5'-phosphoribosylglycinamide formyltransferase, EC 2.1.2.2
   10-Formyltetrahydrofolate + GAR ⇌ H+ + Tetrahydrofolate + N-Formyl-GAR  (cytosol)
   Genes: 1256224_._3_._peg_._1215 or 1256224_._3_._peg_._1215

11. 5'-Phosphoribosylformylglycinamide:L-glutamine amido-ligase (ADP-forming), EC 6.3.5.3
   H2O + ATP + L-Glutamine + N-Formyl-GAR → ADP + Phosphate + L-Glutamate + H+ + 5'-Phosphoribosylformylglycinamidine  (cytosol)
   Genes: 1256224_._3_._peg_._1128 and 1256224_._3_._peg_._1129 and 1256224_._3_._peg_._1130

12. 2-(Formamido)-N1-(5-phosphoribosyl)acetamidine cyclo-ligase (ADP-forming), EC 6.3.3.1
   ATP + 5'-Phosphoribosylformylglycinamidine ⇌ ADP + Phosphate + H+ + AIR  (cytosol)
   Genes: 1256224_._3_._peg_._1216 or 1256224_._3_._peg_._1216

13. ATP:GDP phosphotransferase, EC 2.7.4.6
   ATP + GDP ⇌ ADP + GTP  (cytosol)
   Genes: 1256224_._3_._peg_._275

14. guanosine:phosphate alpha-D-ribosyltransferase, EC 2.4.2.1, 2.4.2.15
   Phosphate + Guanosine ⇌ Guanine + Ribose 1-phosphate  (cytosol)
   Genes: 1256224_._3_._peg_._2515

15. GMP:diphosphate 5-phospho-alpha-D-ribosyltransferase, EC 2.4.2.22, 2.4.2.7, 2.4.2.8
   PRPP + Guanine → PPi + H+ + GMP  (cytosol)
   Genes: 1256224_._3_._peg_._407

16. inosine-5'-phosphate:NADP+ oxidoreductase (aminating), EC 1.6.6.8, 1.7.1.7
   NADPH + 2 H+ + GMP → NADP + NH3 + IMP  (cytosol)
   Genes: 1256224_._3_._peg_._1247

17. IMP:L-aspartate ligase (GDP-forming), EC 6.3.4.4
   GTP + L-Aspartate + IMP → Phosphate + GDP + 2 H+ + Adenylosuccinate  (cytosol)
   Genes: 1256224_._3_._peg_._434 or 1256224_._3_._peg_._435

18. N6-(1,2-dicarboxyethyl)AMP AMP-lyase (fumarate-forming), EC 4.3.2.2
   Adenylosuccinate ⇌ AMP + Fumarate  (cytosol)
   Genes: 1256224_._3_._peg_._175 or 1256224_._3_._peg_._175

19. 1-(5'-Phosphoribosyl)-5-amino-4-(N-succinocarboxamide)-imidazole AMP-lyase, EC 4.3.2.2
   SAICAR ⇌ H+ + Fumarate + AICAR  (cytosol)
   Genes: 1256224_._3_._peg_._175 or 1256224_._3_._peg_._175

20. IMP:NAD+ oxidoreductase, EC 1.1.1.205
   H2O + NAD + IMP ⇌ NADH + H+ + XMP  (cytosol)
   Genes: 1256224_._3_._peg_._2900

21. ATP:GMP phosphotransferase, EC 2.7.4.8
   ATP + H+ + GMP ⇌ ADP + GDP  (cytosol)
   Genes: 1256224_._3_._peg_._1580 or 1256224_._3_._peg_._1580

22. Deoxyguanosine:orthophosphate ribosyltransferase, EC 2.4.2.1, 2.4.2.4
   Phosphate + Deoxyguanosine ⇌ Guanine + deoxyribose-1-phosphate  (cytosol)
   Genes: 1256224_._3_._peg_._2515

23. Guanine aminohydrolase, EC 3.5.4.3
   H2O + H+ + Guanine → NH3 + XAN  (cytosol)
   Genes: 1256224_._3_._peg_._1050 or 1256224_._3_._peg_._13

24. XMP:pyrophosphate phosphoribosyltransferase, EC 2.4.2.22, 2.4.2.8
   PRPP + XAN → PPi + H+ + XMP  (cytosol)
   Genes: 1256224_._3_._peg_._407 or 1256224_._3_._peg_._178

25. Xanthosine:orthophosphate ribosyltransferase, EC 2.4.2.-, 2.4.2.1
   Phosphate + Xanthosine ⇌ XAN + Ribose 1-phosphate  (cytosol)
   Genes: 1256224_._3_._peg_._2515

26. inosine:phosphate alpha-D-ribosyltransferase, EC 2.4.2.1, 2.4.2.15
   Phosphate + Inosine ⇌ HYXN + Ribose 1-phosphate  (cytosol)
   Genes: 1256224_._3_._peg_._2515

27. IMP:diphosphate phospho-D-ribosyltransferase, EC 2.4.2.8
   PRPP + HYXN → PPi + H+ + IMP  (cytosol)
   Genes: 1256224_._3_._peg_._407

28. Deoxyinosine:orthophosphate ribosyltransferase, EC 2.4.2.1, 2.4.2.4
   Phosphate + Deoxyinosine ⇌ HYXN + deoxyribose-1-phosphate  (cytosol)
   Genes: 1256224_._3_._peg_._2515

29. Deoxyadenosine:orthophosphate ribosyltransferase, EC 2.4.2.1
   Phosphate + Deoxyadenosine ⇌ Adenine + deoxyribose-1-phosphate  (cytosol)
   Genes: 1256224_._3_._peg_._2515

30. AMP:diphosphate phospho-D-ribosyltransferase, EC 2.4.2.7, 2.4.2.8
   PRPP + Adenine → PPi + AMP + H+  (cytosol)
   Genes: 1256224_._3_._peg_._1800

31. Adenosine:phosphate alpha-D-ribosyltransferase, EC 2.4.2.1
   Phosphate + Adenosine ⇌ Adenine + Ribose 1-phosphate  (cytosol)
   Genes: 1256224_._3_._peg_._2515

32. urate-3-ribonucleoside:phosphate D-ribosyltransferase, EC 2.4.2.16
   Phosphate + Urate-3-ribonucleoside ⇌ Urate + Ribose 1-phosphate  (cytosol)
   Genes: 1256224_._3_._peg_._14

33. 1-(5-Phosphoribosyl)-5-amino-4-carboxyimidazole:L-aspartate ligase (ADP-forming), EC 6.3.2.6
   ATP + L-Aspartate + 5'-Phosphoribosyl-4-carboxy-5-aminoimidazole → ADP + Phosphate + H+ + SAICAR  (cytosol)
   Genes: 1256224_._3_._peg_._1131 or 1256224_._3_._peg_._1216

34. ATP:IDP phosphotransferase, EC 2.7.4.6
   ATP + IDP ⇌ ADP + ITP  (cytosol)
   Genes: 1256224_._3_._peg_._275

35. ADPribose ribophosphohydrolase, EC 3.6.1.-, 3.6.1.13, 3.6.1.21
   H2O + ADPribose → AMP + 2 H+ + ribose-5-phosphate  (cytosol)
   Genes: 1256224_._3_._peg_._2609 or 1256224_._3_._peg_._2667

36. ATP:deoxyadenosine 5'-phosphotransferase, EC 2.7.1.76
   ATP + Deoxyadenosine ⇌ ADP + H+ + dAMP  (cytosol)
   Genes: 1256224_._3_._peg_._1025 and 1256224_._3_._peg_._1025

37. ATP:dAMP phosphotransferase, EC 2.7.4.11, 2.7.4.3
   ATP + H+ + dAMP ⇌ ADP + dADP  (cytosol)
   Genes: 1256224_._3_._peg_._1390

38. ATP:dADP phosphotransferase, EC 2.7.4.6
   ATP + dADP ⇌ ADP + dATP  (cytosol)
   Genes: 1256224_._3_._peg_._275

39. 2'-Deoxyadenosine 5'-diphosphate:oxidized-thioredoxin 2'-oxidoreductase, EC 1.17.4.1
   ADP + trdrd → H2O + dADP + trdox  (cytosol)
   Genes: 1256224_._3_._peg_._2102 and 1256224_._3_._peg_._2103 and 1256224_._3_._peg_._266

40. ATP:GTP 3'-diphosphotransferase, EC 2.7.6.5
   ATP + GTP ⇌ AMP + 2 H+ + Guanosine 5'-triphosphate,3'-diphosphate  (cytosol)
   Genes: 1256224_._3_._peg_._1818 or 1256224_._3_._peg_._1256

41. ATP diphosphate-lyase (cyclizing; 3',5'-cyclic-AMP-forming), EC 4.6.1.1
   ATP → PPi + H+ + cAMP  (cytosol)
   Genes: 1256224_._3_._peg_._1257 or 1256224_._3_._peg_._1257

42. 2',3'-Cyclic AMP 3'-nucleotidohydrolase, EC 3.1.4.16
   H2O + 2',3'-Cyclic AMP → H+ + 3'-AMP  (cytosol)
   Genes: 1256224_._3_._peg_._2633

43. 2',3'-Cyclic GMP 3'-nucleotidohydrolase, EC 3.1.4.16
   H2O + 2',3'-Cyclic GMP → H+ + Gp  (cytosol)
   Genes: 1256224_._3_._peg_._2633

44. ATP:adenosine 5'-phosphotransferase, EC 2.7.1.20, 2.7.1.74
   ATP + Adenosine ⇌ ADP + AMP + H+  (cytosol)
   Genes: 1256224_._3_._peg_._1638

45. 2'-Deoxyguanosine 5'-diphosphate:oxidized-thioredoxin 2'-oxidoreductase, EC 1.17.4.1
   GDP + trdrd → H2O + dGDP + trdox  (cytosol)
   Genes: 1256224_._3_._peg_._2102 and 1256224_._3_._peg_._2103 and 1256224_._3_._peg_._266

46. 5-Hydroxyisourate amidohydrolase, EC 3.5.2.17
   H2O + 5-Hydroxyisourate → H+ + 5-Hydroxy-2-oxo-4-ureido-2,5-dihydro-1H-imidazole-5-carboxylate  (cytosol)
   Genes: 1256224_._3_._peg_._2684

47. rxn04457
   5-Hydroxy-2-oxo-4-ureido-2,5-dihydro-1H-imidazole-5-carboxylate → CO2 + (R)-Allantoin  (cytosol)

48. Deoxyadenosine aminohydrolase, EC 3.5.4.4
   H2O + H+ + Deoxyadenosine → NH3 + Deoxyinosine  (cytosol)
   Genes: 1256224_._3_._peg_._13

49. Adenosine aminohydrolase, EC 3.5.4.4
   H2O + H+ + Adenosine → NH3 + Inosine  (cytosol)
   Genes: 1256224_._3_._peg_._13

50. 2'-Deoxyadenosine 5'-triphosphate:oxydized-thioredoxin 2'-oxidoreductase, EC 1.17.4.2
   ATP + trdrd → H2O + dATP + trdox  (cytosol)
   Genes: 1256224_._3_._peg_._424

Genes: 1256224_._3_._peg_._407, 1256224_._3_._peg_._1110, 1256224_._3_._peg_._1193, 1256224_._3_._peg_._2515, 1256224_._3_._peg_._175, 1256224_._3_._peg_._1818, 1256224_._3_._peg_._1247, 1256224_._3_._peg_._1390, 1256224_._3_._peg_._424, 1256224_._3_._peg_._1025, 1256224_._3_._peg_._1800, 1256224_._3_._peg_._1217, 1256224_._3_._peg_._470, 1256224_._3_._peg_._275, 1256224_._3_._peg_._434, 1256224_._3_._peg_._435, 1256224_._3_._peg_._1580, 1256224_._3_._peg_._1131, 1256224_._3_._peg_._1216, 1256224_._3_._peg_._178, 1256224_._3_._peg_._2609, 1256224_._3_._peg_._2667, 1256224_._3_._peg_._1678, 1256224_._3_._peg_._14, 1256224_._3_._peg_._2102, 1256224_._3_._peg_._2103, 1256224_._3_._peg_._266, 1256224_._3_._peg_._1256, 1256224_._3_._peg_._1257, 1256224_._3_._peg_._2633, 1256224_._3_._peg_._2900, 1256224_._3_._peg_._1128, 1256224_._3_._peg_._1129, 1256224_._3_._peg_._1130, 1256224_._3_._peg_._1638, 1256224_._3_._peg_._2684, 1256224_._3_._peg_._1050, 1256224_._3_._peg_._13, 1256224_._3_._peg_._1215

Subsystem: Purine metabolism